GCF_001421905 (apachecolab/GEM-Generation-Pipeline): Secondary transporters
Organism: an organism or community that the file does not name
7 reactions and 5 genes.
The model file names no subsystems; reactions are grouped by the subsystem or pathway that their identifiers have in BiGG, VMH, KEGG or MetaCyc, so a group may be only a fragment of its pathway.

- 4-aminobenzoate-glutamate [extracellular space] + H+ [extracellular space] => 4-aminobenzoate-glutamate [cytosol] + H+ [cytosol]. ABG4t2, encoded by WP_056137832.1.
- Chorismate [extracellular space] + H+ [extracellular space] => Chorismate [cytosol] + H+ [cytosol]. Chorismate transport inout via proton symport, no gene assigned.
- 2-Dehydro-3-deoxy-D-gluconate [extracellular space] + H+ [extracellular space] => 2-Dehydro-3-deoxy-D-gluconate [cytosol] + H+ [cytosol]. 2-dehydro-3-deoxy-D-gluconate transport via proton symport, reversible, no gene assigned.
- Beta D-Galactose [extracellular space] + H+ [extracellular space] => Beta D-Galactose [cytosol] + H+ [cytosol]. GALt2_3, no gene assigned.
- H+ [extracellular space] + Sodium [extracellular space] => H+ [cytosol] + Sodium [cytosol]. NAt6, encoded by WP_056143775.1 or WP_152882312.1.
- H+ [extracellular space] + D-Sorbitol [extracellular space] => H+ [cytosol] + D-Sorbitol [cytosol]. D sorbitol transport in via proton symport, encoded by WP_082488852.1.
- Sodium [extracellular space] + Phosphate [extracellular space] => Sodium [cytosol] + Phosphate [cytosol]. Major Facilitator(MFS) TCDB:2.A.1.14.6, encoded by WP_056138580.1.

Genes: WP_056137832.1, WP_056143775.1, WP_152882312.1, WP_082488852.1, WP_056138580.1